One subsystem of 1307428.4 (emmamglass/Bacterial_Pathogens_GENRE_Database), a genome-scale metabolic model of Fusobacterium nucleatum subsp. nucleatum ChDC F316: 15 reactions and 14 genes.
The model file names no subsystems; reactions are grouped by the subsystem or pathway that their identifiers have in BiGG, VMH, KEGG or MetaCyc, so a group may be only a fragment of its pathway.
Identifiers like fnu:FN1475 are KEGG genes, often of other species, which seem to stand in for this genome's matching genes.

- 5-acetamido-3,5-dideoxy-D-glycero-beta-D-galacto-non-2-ulopyranosonate <-> Pyruvate + N-Acetyl-D-mannosamine in the cytosol. N-Acetylneuraminate pyruvate-lyase (N-acetyl-D-mannosamine-forming) (EC 4.1.3.3), encoded by fnu:FN1475.
- N-Acetylmuramate + Protein N-pros-phosphohistidine <-> 2-acetamido-3-O-[(1R)-1-carboxylatoethyl]-2-deoxy-6-O-phosphonato-beta-D-glucopyranose + Protein histidine in the cytosol. Protein-N(pai)-phosphohistidine:sugar N(pai)-phosphotransferase (EC 2.7.1.69), encoded by fnu:FN0915.
- N-Acetyl-beta-D-glucosamine + Protein N-pros-phosphohistidine <-> N-Acetyl-D-glucosamine 6-phosphate + Protein histidine in the cytosol. Protein-N(pai)-phosphohistidine:sugar N(pai)-phosphotransferase (EC 2.7.1.69), encoded by fnu:FN1547.
- N-Acetyl-D-glucosamine 6-phosphate <-> N-Acetylmannosamine 6-phosphate in the cytosol. N-Acetyl-D-glucosamine 6-phosphate 2-epimerase (EC 5.1.3.9), encoded by fnu:FN1476.
- H2O + N-Acetyl-D-glucosamine 6-phosphate <-> Acetate + D-Glucosamine phosphate in the cytosol. N-Acetyl-D-glucosamine-6-phosphate amidohydrolase (EC 3.5.1.25), encoded by fnu:FN1133.
- D-Glucosamine phosphate <-> D-Glucosamine1-phosphate in the cytosol. Phosphoglucosamine Mutase (EC 5.4.2.10), encoded by fnu:FN0366.
- Acetyl-CoA + D-Glucosamine1-phosphate -> CoA + H+ + N-Acetyl-D-glucosamine1-phosphate in the cytosol. Glucosamine-1-Phosphate N-Acetyltransferase (EC 2.3.1.157), encoded by fnu:FN1991.
- N-Acetyl-D-glucosamine1-phosphate + UTP <-> PPi + UDP-N-acetylglucosamine in the cytosol. Udp-N-Acetylglucosamine Diphosphorylase (EC 2.7.7.23), encoded by fnu:FN1991.
- UDP-N-acetylglucosamine -> UDP-2-acetamido-2,6-dideoxy-beta-L-arabino-4-hexulose + H2O in the cytosol. Udp-N-Acetylglucosamine Hydro-Lyase (Inverting; Udp-2-Acetamido-2,6-Dideoxy-Beta-L-Arabino-Hexos-4-Ulose-Forming) (EC 4.2.1.115), encoded by bson:S101395_00295 or fnu:FN1689.
- Phosphoenolpyruvate + UDP-N-acetylglucosamine -> UDP-N-acetylglucosamine enolpyruvate + Phosphate in the cytosol. Phosphoenolpyruvate:Udp-N-Acetyl-D-Glucosamine 1-Carboxyvinyl-Transferase (EC 2.5.1.7), encoded by fnu:FN1520.
- NADP + UDP-MurNAc <-> NADPH + H+ + UDP-N-acetylglucosamine enolpyruvate in the cytosol. UDP-N-acetylmuramate:NADP+ oxidoreductase (EC 1.1.1.158, 1.3.1.98), encoded by fnu:FN1455.
- UDP-MurNAc + NAD <-> NADH + H+ + UDP-N-acetylglucosamine enolpyruvate in the cytosol. UDP-N-acetylmuramate:NADP+ oxidoreductase (EC 1.1.1.158, 1.3.1.98), encoded by fnu:FN1455.
- H2O + D-Glucosamine phosphate <-> NH3 + 6-O-phosphonato-beta-D-fructofuranose in the cytosol. D-Glucosamine-6-Phosphate Aminohydrolase (Ketol Isomerizing) (EC 3.5.99.6), encoded by fnu:FN1143.
- UDP-2,4-bis(acetamido)-2,4,6-trideoxy-beta-L-altropyranose + H2O <-> 2,4-Bis(acetamido)-2,4,6-trideoxy-beta-L-altropyranose + UDP in the cytosol. UDP-2,4-bis(acetamido)-2,4,6-trideoxy-beta-L-altropyranose hydrolase (EC 3.6.1.57), encoded by jeo:JMA_28180.
- 2,4-Bis(acetamido)-2,4,6-trideoxy-beta-L-altropyranose + H2O + Phosphoenolpyruvate -> 5,7-Bis(acetylamino)-3,5,7,9-tetradeoxy-L-glycero-alpha-L-manno-2-nonulopyranosonic acid + Phosphate in the cytosol. phosphoenolpyruvate:2,4-bis(acetylamino)-2,4,6-trideoxy-beta-L-altropyranose transferase (phosphate-hydrolysing, 2,7-acetylamino-transfering, 2-carboxy-2-oxoethyl-forming) (EC 2.5.1.97), encoded by flm:MY04_2866.

Subsystem: Amino sugar and nucleotide sugar metabolism